One subsystem of Path2Models BMID000000141017, a genome-scale metabolic model of Xylella fastidiosa (strain M23): 20 reactions and 31 genes.
The model assigns no subsystems; reactions are grouped by the KEGG pathway of their KEGG reaction, so a group may be only a fragment of its pathway. Arrows are two-way because the pipeline did not curate directions.

1. D-fructose-1,6-bisphosphate D-glyceraldehyde-3-phosphate-lyase (glycerone-phosphate-forming), EC 4.1.2.13
   D-fructofuranose 1,6-bisphosphate(4-) <=> D-glyceraldehyde 3-phosphate + glycerone phosphate  (intracellular)
   Genes: XfasM23_1946 or MetaCyc_GJJI_1988_MONOMER

2. ATP:D-fructose-6-phosphate 1-phosphotransferase, EC 2.7.1.11
   H(+) + D-fructofuranose 1,6-bisphosphate(4-) + ADP <=> ATP + beta-D-fructofuranose 6-phosphate(2-)  (intracellular)
   Genes: XfasM23_0209 or MetaCyc_GJJI_225_MONOMER

3. D-Fructose-1,6-bisphosphate 1-phosphohydrolase, EC 3.1.3.11
   H2O + D-fructofuranose 1,6-bisphosphate(4-) <=> beta-D-fructofuranose 6-phosphate(2-) + phosphate  (intracellular)
   Genes: XfasM23_0209

4. (S)-malate:NAD+ oxidoreductase, EC 1.1.1.299, 1.1.1.37, 1.1.1.38
   H(+) + NADH(2-) + oxaloacetate <=> NAD(+) + (S)-malate  (intracellular)
   Genes: XfasM23_0485 or MetaCyc_GJJI_512_MONOMER or MetaCyc_GJJI_1567_MONOMER

5. 3-Phospho-D-glycerate:NAD+ 2-oxidoreductase, EC 1.1.1.95
   H(+) + NADH(2-) + 3-phospho-hydroxypyruvate <=> 3-phospho-D-glycerate + NAD(+)  (intracellular)
   Genes: XfasM23_1340 or MetaCyc_GJJI_1374_MONOMER

6. 2-Phospho-D-glycerate 2,3-phosphomutase, EC 5.4.2.1, 5.4.2.4
   3-phospho-D-glycerate <=> 2-phospho-D-glycerate  (intracellular)
   Genes: XfasM23_0953 or XfasM23_0960 or MetaCyc_GJJI_990_MONOMER or MetaCyc_GJJI_983_MONOMER

7. 2-phospho-D-glycerate hydro-lyase (phosphoenolpyruvate-forming), EC 4.2.1.11
   H2O + phosphoenolpyruvate <=> 2-phospho-D-glycerate  (intracellular)
   Genes: XfasM23_0568 or MetaCyc_GJJI_596_MONOMER

8. methanol:NAD+ oxidoreductase, EC 1.1.1.244
   H(+) + NADH(2-) + formaldehyde <=> methanol + NAD(+)  (intracellular)
   Genes: XfasM23_1363

9. Methanol:oxygen oxidereductase, EC 1.1.3.13
   hydrogen peroxide + formaldehyde <=> methanol + dioxygen  (intracellular)
   Genes: XfasM23_1363

10. methanol:ferricytochrome-c oxidoreductase, EC 1.1.2.7
   2 H(+) + 2 ferrocytochrome c + formaldehyde <=> methanol + 2 ferricytochrome c  (intracellular)
   Genes: XfasM23_1363

11. 3-Phosphoserine:2-oxoglutarate aminotransferase, EC 2.6.1.52
   2-oxoglutarate + O-phospho-L-serine <=> 3-phospho-hydroxypyruvate + L-glutamate  (intracellular)
   Genes: XfasM23_1443 or MetaCyc_GJJI_1478_MONOMER

12. ATP:acetate phosphotransferase, EC 2.7.2.1, 2.7.2.15
   acetyl phosphate(2-) + ADP <=> acetate + ATP  (intracellular)

13. Acetate:CoA ligase (AMP-forming), EC 6.2.1.1
   diphosphate(3-) + AMP + acetyl-CoA(4-) <=> CoA + acetate + ATP  (intracellular)
   Genes: XfasM23_1381 or MetaCyc_GJJI_1415_MONOMER

14. acetyl-CoA:phosphate acetyltransferase, EC 2.3.1.8
   CoA + acetyl phosphate(2-) <=> acetyl-CoA(4-) + phosphate  (intracellular)
   Genes: MetaCyc_GJJI_283_MONOMER

15. pyruvate:ferredoxin 2-oxidoreductase (CoA-acetylating), EC 1.2.7.-, 1.2.7.1
   H(+) + CO(2) + reduced ferredoxin + acetyl-CoA(4-) <=> CoA + oxidized ferredoxin + pyruvate  (intracellular)
   Genes: XfasM23_0800 or XfasM23_1590 or XfasM23_1910 or XfasM23_1911

16. ATP:pyruvate,water phosphotransferase, EC 2.7.9.2
   H2O + pyruvate + ATP <=> 2 H(+) + AMP + phosphoenolpyruvate + phosphate  (intracellular)
   Genes: XfasM23_0548 or XfasM23_1948 or MetaCyc_GJJI_576_MONOMER

17. O-phospho-L-serine phosphohydrolase, EC 3.1.3.2, 3.1.3.26, 3.1.3.3, 3.1.3.8
   H2O + O-phospho-L-serine <=> L-serine + phosphate  (intracellular)

18. 5,10-Methylenetetrahydrofolate:glycine hydroxymethyltransferase, EC 2.1.2.1
   (6R)-5,10-methylenetetrahydrofolate + H2O + glycine <=> L-serine + (6S)-5,6,7,8-tetrahydrofolate  (intracellular)
   Genes: XfasM23_1851 or XfasM23_0136 or MetaCyc_GJJI_1892_MONOMER

19. 5,10-methylenetetrahydromethanopterin:glycine hydroxymethyltransferase, EC 2.1.2.-, 2.1.2.1
   H2O + glycine + 5,10-methylenetetrahydromethanopterin(3-) <=> L-serine + 5,6,7,8-tetrahydromethanopterin(3-)  (intracellular)
   Genes: XfasM23_1851

20. L-Serine:glyoxylate aminotransferase, EC 2.6.1.45
   L-serine + glyoxylate <=> glycine + 3-hydroxypyruvate  (intracellular)
   Genes: XfasM23_1851

Genes: XfasM23_1946, MetaCyc_GJJI_1988_MONOMER, XfasM23_0568, MetaCyc_GJJI_596_MONOMER, XfasM23_0953, XfasM23_0960, MetaCyc_GJJI_990_MONOMER, MetaCyc_GJJI_983_MONOMER, XfasM23_0209, MetaCyc_GJJI_225_MONOMER, XfasM23_1381, MetaCyc_GJJI_1415_MONOMER, XfasM23_0485, MetaCyc_GJJI_512_MONOMER, MetaCyc_GJJI_1567_MONOMER, XfasM23_1340, MetaCyc_GJJI_1374_MONOMER, XfasM23_1443, MetaCyc_GJJI_1478_MONOMER, XfasM23_1851, XfasM23_0136, MetaCyc_GJJI_1892_MONOMER, XfasM23_0548, XfasM23_1948, MetaCyc_GJJI_576_MONOMER, XfasM23_1363, XfasM23_0800, XfasM23_1590, XfasM23_1910, XfasM23_1911, MetaCyc_GJJI_283_MONOMER

Subsystem: Methane metabolism